One subsystem of GCA_000010425.1 (dienerlab/2026_strain_course), a genome-scale metabolic model of an organism or community that the file does not name: 5 reactions and 2 genes.

- NAD + L-Threonine → H+ + NADH + L-2-Amino-acetoacetate in the cytosol. L-Threonine:NAD+ oxidoreductase (EC 1.1.1.103), encoded by AP009256_1_414.
- H2O + O2 + Tyramine → NH3 + H2O2 + 4-Hydroxyphenylacetaldehyde in the cytosol. Tyramine:oxygen oxidoreductase(deaminating)(flavin-containing) (EC 1.4.3.4), encoded by AP009256_1_168.
- H2O + O2 + Aminoacetone → NH3 + H2O2 + 2-Oxopropanal in the cytosol. Aminoacetone:oxygen oxidoreductase(deaminating)(flavin-containing) (EC 1.4.3.4), encoded by AP009256_1_168.
- H2O + O2 + Phenethylamine → NH3 + H2O2 + alpha-Tolualdehyde in the cytosol. Phenethylamine:oxygen oxidoreductase (deaminating) (EC 1.4.3.4), encoded by AP009256_1_168.
- H2O + O2 + Dopamine → NH3 + H2O2 + Protocatechuatealdehyde in the cytosol. 4-(2-Aminoethyl)-1,2-benzenediol:oxygen oxidoreductase(deaminating)(flavin-containing) (EC 1.4.3.4), encoded by AP009256_1_168.

Genes: AP009256_1_414, AP009256_1_168

Subsystem: L-threonine degradation III (to methylglyoxal)